Organism: Mus musculus
Category: Metabolic
Propagated by homology from PW020319

## Summary
A triglyceride (TG, triacylglycerol, TAG, or triacylglyceride) is an ester derived from glycerol and three fatty acids. Triglycerides are the main constituents of body fat in humans and other animals, as well as vegetable fat. They are also present in the blood to enable the bidirectional transference of adipose fat and blood glucose from the liver, and are a major component of human skin oils. (Wikipedia) De novo biosynthesis of triglycerides is also known as the phosphatidic acid pathway, and it is mainly associated with the liver and adipose tissue. All membrane-localized enzymes are coloured dark green in the image. First, dihydroxyacetone phosphate (or glycerone phosphate) from glycolysis is used by the cytosolic enzyme glycerol-3-phosphate dehydrogenase [NAD(+)] to synthesize sn-glycerol 3-phosphate. Second, the mitochondrial outer membrane enzyme glycerol-3-phosphate acyltransferase esterifies an acyl-group to the sn-1 position of sn-glycerol 3-phosphate to form 1-acyl-sn-glycerol 3-phosphate (lysophosphatidic acid or LPA). The next three steps are localized to the endoplasmic reticulum membrane. The enzyme 1-acyl-sn-glycerol-3-phosphate acyltransferase converts LPA into phosphatidic acid (1,2-diacyl-sn-glycerol 3-phosphate) by esterifying an acyl-group to the sn-2 position of the glycerol backbone. Next, magnesium-dependent phosphatidate phosphatase catalyzes the conversion of phosphatidic acid into diacylglycerol. Last, the enzyme diacylglycerol O-acyltransferase synthesizes triacylglycerol from diacylglycerol and a fatty acyl-CoA.

## Proteins
Glycerol-3-phosphate dehydrogenase [NAD(+)], cytoplasmic (Gpd1, P13707)

## Metabolites
Clupanodonoyl-CoA; Coenzyme A; DG(20:0/22:5(7Z,10Z,13Z,16Z,19Z)/0:0); Dihydroxyacetone phosphate; Eicosanoyl-CoA; Glycerol 3-phosphate; Hydrogen Ion; LysoPA(20:0/0:0); NAD; NADH; PA(20:0/22:5(7Z,10Z,13Z,16Z,19Z)); Phosphate; TG(20:0/22:5(7Z,10Z,13Z,16Z,19Z)/18:3(6Z,9Z,12Z)); Water; γ-Linolenoyl-CoA

## Reactions among these elements
1. Dihydroxyacetone phosphate + NADH => Glycerol 3-phosphate + NAD; enzyme: Glycerol-3-phosphate dehydrogenase [NAD(+)], cytoplasmic (Gpd1)
2. Eicosanoyl-CoA + Glycerol 3-phosphate => Coenzyme A + LysoPA(20:0/0:0); enzyme: Glycerol-3-phosphate acyltransferase (Gpam)
3. LysoPA(20:0/0:0) + Clupanodonoyl-CoA => Coenzyme A + PA(20:0/22:5(7Z,10Z,13Z,16Z,19Z)); enzyme: 1-Acyl-sn-glycerol-3-phosphate acyltransferase (Agpat2)
4. PA(20:0/22:5(7Z,10Z,13Z,16Z,19Z)) + Water => DG(20:0/22:5(7Z,10Z,13Z,16Z,19Z)/0:0) + Phosphate; enzyme: Phosphatidate phosphatase (Lpin1)
5. DG(20:0/22:5(7Z,10Z,13Z,16Z,19Z)/0:0) + γ-Linolenoyl-CoA => TG(20:0/22:5(7Z,10Z,13Z,16Z,19Z)/18:3(6Z,9Z,12Z)) + Coenzyme A; enzyme: Diacylglycerol O-acyltransferase

Pathway: De Novo Triacylglycerol Biosynthesis TG(20:0/22:5(7Z,10Z,13Z,16Z,19Z)/18:3(6Z,9Z,12Z)) (PW135519)